# beta-Lactam resistance - Amycolatopsis mediterranei U32
KEGG pathway amd01501
Organism: Amycolatopsis mediterranei U32 (Prokaryotes > Bacteria > Actinomycetota > Amycolatopsis)
Derived from the reference map by orthology, which does not show that the pathway is active here.
Class: Human Diseases > Drug resistance: antimicrobial

Interactions and regulation (reference wiring, genes placed by orthology):
- ampC/AMED_5122 [penP]/AMED_3461 [penP] inhibits beta-Lactam antibiotics.
- beta-Lactam antibiotics inhibits ftsI.
- beta-Lactam antibiotics indirectly activates AMED_8195 [oppA] group (AMED_8195 [oppA], AMED_6928 [oppA], AMED_8194 [oppB], AMED_8193 [oppC], AMED_8192 [oppD], AMED_8191 [oppF]).
- AMED_8195 [oppA] group indirectly activates nagZ/AMED_8808 [nagZ]/AMED_8125 [nagZ].
- ampC inhibits beta-Lactam antibiotics.

Genes:
- AMED_8808: beta-N-acetylhexosaminidase [K01207; EC 3.2.1.52]
- nagZ (AMED_4365): beta-N-acetylhexosaminidase [K01207; EC 3.2.1.52]
- AMED_8125: beta-glucosidase [K01207; EC 3.2.1.52]
- AMED_8195: periplasmic substrate-binding component of ABC-type oligopeptide/dipeptide transport system [K15580]
- AMED_6928: periplasmic substrate-binding component of ABC-type dipeptide/oligopeptide transport system [K15580]
- AMED_8194: permease component of ABC-type dipeptide/oligopeptide/nickel transport system [K15581]
- AMED_8193: permease component of ABC-type dipeptide/oligopeptide/nickel transport system [K15582]
- AMED_8192: ATPase component of ABC-type dipeptide/oligopeptide/nickel transport system [K15583]
- AMED_8191: ATPase component of ABC-type oligopeptide/dipeptide transport system [K10823]
- ampC (AMED_6962): beta-lactamase class A [K17836; EC 3.5.2.6]
- ampC (AMED_5124): beta-lactamase class A [K17836; EC 3.5.2.6]
- AMED_5122: beta-lactamase-like protein [K17836; EC 3.5.2.6]
- AMED_3461: conserved hypothetical protein [K17836; EC 3.5.2.6]
- ftsI (AMED_6258): cell division protein FtsI [K03587; EC 3.4.16.4]
- ampC (AMED_7248): beta-lactamase class B [K17837; EC 3.5.2.6]
